A KEGG organism pathway
Organism: Shewanella sp. ANA-3 (Prokaryotes > Bacteria > other Gammaproteobacteria > Shewanella)
Derived from the reference map by orthology, which does not show that the pathway is active here.

[Reactions]
trans-3-Chloro-2-propene-1-ol => trans-3-Chloroallyl aldehyde. trans-3-Chloro-2-propene-1-ol + NAD+ <=> trans-3-Chloroallyl aldehyde + NADH + H+ (R05233, EC 1.1.1.1). Catalysed by S-(hydroxymethyl)glutathione dehydrogenase / alcohol dehydrogenase: Shewana3_1837; acetaldehyde dehydrogenase / alcohol dehydrogenase: Shewana3_1788; alcohol dehydrogenase: Shewana3_2938.
cis-3-Chloro-2-propene-1-ol => cis-3-Chloroallyl aldehyde. cis-3-Chloro-2-propene-1-ol + NAD+ <=> cis-3-Chloroallyl aldehyde + NADH + H+ (R05234, EC 1.1.1.1). Catalysed by S-(hydroxymethyl)glutathione dehydrogenase / alcohol dehydrogenase: Shewana3_1837; acetaldehyde dehydrogenase / alcohol dehydrogenase: Shewana3_1788; alcohol dehydrogenase: Shewana3_2938.

Name of this pathway: Chloroalkane and chloroalkene degradation - Shewanella sp. ANA-3
KEGG pathway shn00625
Class: Metabolism > Xenobiotics biodegradation and metabolism
